bin_015 (David-Lee86/min-com-choc): peptidoglycan biosynthesis I (meso-diaminopimelate containing)
Organism: an organism or community that the file does not name
3 reactions and 5 genes.

- UDP-N-acetyl-α-D-muramoyl-L-alanyl-γ-D-glutamyl-meso-2,6-diaminopimeloyl-D-alanyl-D-alanine + di-trans,octa-cis-undecaprenyl phosphate -> Und-PP-Mur2Ac-L-Ala-γ-D-Glu-DAP-D-Ala-D-Ala + UMP in the cytosol. UDP-N-acetylmuramoyl-L-alanyl-D-glutamyl-meso-2,6-diaminopimelyl-D-alanyl-D-alanine:undecaprenyl-phosphate transferase, encoded by (bin_015_contig11_123645_124109_-) or (bin_015_contig11_123029_123379_-) or (bin_015_contig11_123346_123558_-).
- Und-PP-Mur2Ac-L-Ala-γ-D-Glu-DAP-D-Ala-D-Ala + UDP-N-acetyl-α-D-glucosamine -> H+ + β-D-GlcNAc-(1→4)-Mur2Ac(oyl-L-Ala-γ-D-Glu-DAP-D-Ala-D-Ala)-PP-Und + UDP in the cytosol. UDP-N-acetyl-D-glucosamine:N-acetylmuramoyl-L-alanyl-D-glutamyl-meso-2,6-diaminopimelyl-D-alanyl-D-alanine-diphosphoundecaprenol 4-β-N-acetylglucosaminlytransferase, encoded by (bin_015_contig11_120161_120553_-) or (bin_015_contig11_119299_120036_-).
- β-D-GlcNAc-(1→4)-Mur2Ac(oyl-L-Ala-γ-D-Glu-DAP-D-Ala-D-Ala)-PP-Und [cytosol] + H+ [extracellular] -> β-D-GlcNAc-(1→4)-Mur2Ac(oyl-L-Ala-γ-D-Glu-DAP-D-Ala-D-Ala)-PP-Und [extracellular] + H+ [cytosol]. lipid II flippase, no gene assigned.